beta-Alanine metabolism in Acidaminococcus intestini RyC-MR95
Subsystem of AGORA 1.03 Acidaminococcus intestini RyC-MR95, a genome-scale metabolic model of Acidaminococcus intestini RyC-MR95. It holds 3 reactions and 2 genes.

1. Aminobutyraldehyde Dehydrogenase (ABUTD), EC 1.2.1.-, 1.2.1.19, 1.2.1.3
   4-Aminobutanal + H2O + NAD+ -> 4-Aminobutanoate + 2 H+ + NADH  (cytosol)
   Genes: 568816.8.peg.2333

2. 4-Aminobutyraldehyde:nad[c]+ oxidoreductase (ABUTR)
   4-Aminobutanal + H2O + NADP+ <-> 4-Aminobutanoate + 2 H+ + NADPH  (cytosol)
   Genes: 568816.8.peg.2333

3. Aspartate 1-Decarboxylase (ASP1DC), EC 4.1.1.11, 4.1.1.15
   L-aspartate(1-) + H+ -> beta-alanine + CO2  (cytosol)
   Genes: 568816.8.peg.1248